Model Exported from COBRA Toolbox (hongzhonglu/yeast_GEM_multi_omics_analysis): N-glycan biosynthesis
Organism: Saccharomyces cerevisiae S288C
7 reactions and 18 genes.

- beta-D-mannosyldiacetylchitobiosyldiphosphodolichol + GDP-alpha-D-mannose + H+ → alpha-D-mannosyl-beta-D-mannosyldiacetylchitobiosyldiphosphodolichol + GDP in the cytoplasm. alpha 1,2-mannosyltransferase, encoded by KTR4 or KTR3 or KRE2 or YUR1 or KTR2 or KTR5 or KTR1 or KTR6. model.S(604,171) curated (PR #222)
- GDP-alpha-D-mannose + N,N'-diacetylchitobiosyldiphosphodolichol → beta-D-mannosyldiacetylchitobiosyldiphosphodolichol + GDP + H+ in the cytoplasm. beta-1,4 mannosyltransferase, encoded by ALG1. model.S(601,205) curated (PR #222)
- dolichyl phosphate + GDP-alpha-D-mannose → dolichyl D-mannosyl phosphate + GDP + H+ in the cytoplasm. dolichyl-phosphate D-mannosyltransferase, encoded by DPM1. model.S(601,318) curated (PR #222)
- dolichyl D-mannosyl phosphate → dolichyl phosphate + mannan in the cytoplasm. dolichyl-phosphate-mannose--protein mannosyltransferase, encoded by (PMT2 and PMT1) or PMT5 or PMT4 or PMT3. model.S(602,319) curated (PR #222)
- H+ + Dolichyl beta-D-glucosyl phosphate + G00007 ⇌ dolichyl phosphate + G10598 in the cytoplasm. dolichyl beta-D-glucosyl phosphate:D-Man-alpha-(1->2)-D-Man-alpha-(1->2)-D-Man-alpha-(1->3)-[D-Man-alpha-(1->2)-D-Man-alpha-(1->3)-[D-Man-alpha-(1->2)-D-Man-alpha-(1->6)]-D-Man-alpha-(1->6)]-D-Man-beta-(1->4)-D-GlcNAc-beta-(1->4)-D-GlcNAc-diphosphodolichol alpha-1,3-glucosyltransferase, encoded by ALG6. added after new annotation (PR #142) | model.S(602,3681) curated (PR #222)
- dolichyl phosphate + UDP-D-glucose ⇌ 2 H+ + UDP + Dolichyl beta-D-glucosyl phosphate in the cytoplasm. UDPglucose:dolichyl-phosphate beta-D-glucosyltransferase, encoded by ALG5. added after new annotation (PR #142) | MetaNetX ID curated (PR #220) | model.S(602,3689) curated (PR #222)
- H2O + G00009 ⇌ G00171 + D-glucose in the cytoplasm. Mannosyl-oligosaccharide glucosidase (EC 3.2.1.106) (Processing A-glucosidase I) (Glucosidase I), encoded by CWH41. added after new annotation (PR #142)